One subsystem of AGORA2 Lactobacillus acidophilus La 14, a genome-scale metabolic model of Lactobacillus acidophilus La 14, version 2.01: 11 reactions and 9 genes.
Reactions are grouped by the subsystem they have in other AGORA2 strains.

1. NAD Kinase, EC 2.7.1.23
   ATP + NAD+ -> ADP + H+ + NADP+  (cytoplasm)
   Genes: LA14_RS03395
   Rhea 18632; KEGG R00104; MetaNetX MNXR101882

2. NAD kinase (dTTP), EC 2.7.1.23
   dTTP + NAD+ -> dTDP + H+ + NADP+  (cytoplasm)
   Genes: LA14_RS03395
   MetaNetX MNXR94325

3. NAD Nucleosidase, EC 3.2.2.5, 3.2.2.6, 3.5.1.-
   H2O + NAD+ -> ADPribose + H+ + Nicotinamide  (cytoplasm)
   Rhea 16304; KEGG R00102; MetaNetX MNXR101888

4. nicotinamidase, EC 3.5.1.19
   H2O + Nicotinamide -> Nicotinate + Ammonium  (cytoplasm)
   Genes: LA14_RS07045
   MetaNetX MNXR83458

5. NAPRTase, EC 2.4.2.11
   H+ + Nicotinate + 5-Phospho-alpha-D-ribose 1-diphosphate -> Nicotinate D-ribonucleotide + Diphosphate  (cytoplasm)
   Genes: SO785_RS06045 or LA14_RS02735
   MetaNetX MNXR101910

6. Nicotinate-Nucleotide Adenylyltransferase, EC 2.7.7.1, 2.7.7.18
   ATP + H+ + Nicotinate D-ribonucleotide -> Deamino-NAD+ + Diphosphate  (cytoplasm)
   Genes: 1314884.3.1467_4.peg
   Rhea 22863; KEGG R03005; MetaNetX MNXR101978

7. NAD synthase (nh3), EC 6.3.1.5, 6.3.5.1
   ATP + Deamino-NAD+ + Ammonium -> AMP + H+ + NAD+ + Diphosphate  (cytoplasm)
   Genes: 1314884.3.502.peg
   Rhea 21191; KEGG R00189; MetaNetX MNXR101897

8. NAD Synthase (Glutamine-Hydrolysing), EC 6.3.5.1
   ATP + Deamino-NAD+ + L-glutamine + H2O -> AMP + L-glutamate + H+ + NAD+ + Diphosphate  (cytoplasm)
   Genes: purS
   Rhea 24387; KEGG R00257; MetaNetX MNXR97678

9. Nicotinate-nucleotide dimethylbenzimidazole phosphoribosyltransferase, EC 2.4.2.21
   5,6-Dimethylbenzimidazole + Nicotinate D-ribonucleotide -> N1-(5-Phospho-alpha-D-ribosyl)-5,6-dimethylbenzimidazole + H+ + Nicotinate  (cytoplasm)
   MetaNetX MNXR3837

10. nicotinamide-nucleotide adenylyltransferase, EC 2.7.7.1, 2.7.7.18
   ATP + H+ + NMN -> NAD+ + Diphosphate  (cytoplasm)
   Genes: LA14_RS07550
   Rhea 21363; KEGG R00137; MetaNetX MNXR95841

11. NMN phosphatase, EC 3.1.3.2
   ADP + H+ + NMN -> ATP + N-Ribosylnicotinamide  (cytoplasm)
   Genes: LA14_RS06240
   MetaNetX MNXR4644

Subsystem: NAD metabolism